Pathway: Microbial metabolism in diverse environments - Arthrobacter sp. EM1
KEGG pathway arte01120
Organism: Arthrobacter sp. EM1 (Prokaryotes > Bacteria > Actinomycetota > Arthrobacter)
Genes are placed on KEGG's reference pathway by orthology. The organism may not use every step.
Only part of this genome's gene assignments is listed here.
Class: Pathway map

Pentose phosphate pathway, non-oxidative phase, fructose-6P => ribose-5P (module M00007, complete in this genome)
1. D-Fructose 6-phosphate + D-Glyceraldehyde 3-phosphate <=> D-Erythrose 4-phosphate + D-Xylulose 5-phosphate (R01067, EC 2.2.1.1). Catalysed by transketolase: tkt (QI450_07940).
2. D-Erythrose 4-phosphate + D-Fructose 6-phosphate <=> Sedoheptulose 7-phosphate + D-Glyceraldehyde 3-phosphate. Sedoheptulose 7-phosphate + D-Glyceraldehyde 3-phosphate <=> D-Erythrose 4-phosphate + D-Fructose 6-phosphate (R08575, EC 2.2.1.2). Catalysed by transaldolase: tal (QI450_07935).
3. Sedoheptulose 7-phosphate + D-Glyceraldehyde 3-phosphate <=> D-Ribose 5-phosphate + D-Xylulose 5-phosphate (R01641, EC 2.2.1.1). Catalysed by transketolase: tkt.
4. D-Xylulose 5-phosphate <=> D-Ribulose 5-phosphate. Reaction R01529.
5. D-Ribulose 5-phosphate <=> D-Ribose 5-phosphate. Reaction R01056.

Pentose phosphate pathway, oxidative phase, glucose-6P => ribulose-5P (module M00006, partly present)
1. beta-D-Glucose 6-phosphate <=> D-Glucono-1,5-lactone 6-phosphate. Reaction R02736 or R10907.
2. D-Glucono-1,5-lactone 6-phosphate <=> 6-Phospho-D-gluconate. D-Glucono-1,5-lactone 6-phosphate + H2O <=> 6-Phospho-D-gluconate (R02035, EC 3.1.1.31). Catalysed by 6-phosphogluconolactonase: pgl (QI450_07915).
3. 6-Phospho-D-gluconate <=> D-Ribulose 5-phosphate. 6-Phospho-D-gluconate + NADP+ <=> D-Ribulose 5-phosphate + CO2 + NADPH + H+ (R01528, EC 1.1.1.44). Catalysed by 6-phosphogluconate dehydrogenase: gndA (QI450_09820), gnd (QI450_16420). Alternatively: 6-Phospho-D-gluconate + NAD+ <=> D-Ribulose 5-phosphate + CO2 + NADH + H+ (R10221, EC 1.1.1.343). Catalysed by 6-phosphogluconate dehydrogenase: gndA, gnd.

Formaldehyde assimilation, ribulose monophosphate pathway (module M00345, partly present)
1. D-Ribulose 5-phosphate + Formaldehyde <=> D-arabino-Hex-3-ulose 6-phosphate. Reaction R05338.
2. D-arabino-Hex-3-ulose 6-phosphate <=> D-Fructose 6-phosphate. Reaction R05339.
3. D-Fructose 6-phosphate <=> D-Fructose 1,6-bisphosphate. ATP + D-Fructose 6-phosphate <=> ADP + D-Fructose 1,6-bisphosphate (R00756, EC 2.7.1.11). Catalysed by ATP-dependent phosphofructokinase / diphosphate-dependent phosphofructokinase: QI450_12645.
4. D-Fructose 1,6-bisphosphate <=> D-Glyceraldehyde 3-phosphate. D-Fructose 1,6-bisphosphate <=> Glycerone phosphate + D-Glyceraldehyde 3-phosphate (R01068, EC 4.1.2.13). Catalysed by fructose-bisphosphate aldolase, class II: fbaA (QI450_00385).

Further reactions
Succinate <=> Fumarate. Quinone + Succinate <=> Hydroquinone + Fumarate (R02164, EC 1.3.5.1). Catalysed by succinate dehydrogenase flavoprotein subunit: sdhA (QI450_02840); succinate dehydrogenase membrane anchor subunit: QI450_02845.
Phosphoenolpyruvate <=> Oxaloacetate. Orthophosphate + Oxaloacetate <=> H2O + Phosphoenolpyruvate + CO2 (R00345, EC 4.1.1.31). Catalysed by phosphoenolpyruvate carboxylase: ppc (QI450_00820).
Pyruvate <=> Oxaloacetate. ATP + Pyruvate + HCO3- <=> ADP + Orthophosphate + Oxaloacetate (R00344, EC 6.4.1.1). Catalysed by pyruvate carboxylase: QI450_04860.
Succinate <=> Succinyl-CoA. ATP + Succinate + CoA <=> ADP + Orthophosphate + Succinyl-CoA (R00405, EC 6.2.1.5). Catalysed by succinyl-CoA synthetase alpha subunit: sucD (QI450_01860); succinyl-CoA synthetase beta subunit: sucC (QI450_01855).
Oxaloacetate + Acetyl-CoA <=> Citrate. Citrate + CoA <=> Acetyl-CoA + H2O + Oxaloacetate (R00351, EC 2.3.3.5). Catalysed by 2-methylcitrate synthase: QI450_04740.
2-Oxoglutarate <=> L-Glutamate. L-Glutamate + NADP+ + H2O <=> 2-Oxoglutarate + Ammonia + NADPH + H+ (R00248, EC 1.4.1.13). Catalysed by glutamate synthase (NADPH) large chain: gltB (QI450_05570).
D-Fructose 1,6-bisphosphate <=> D-Fructose 6-phosphate. D-Fructose 1,6-bisphosphate + H2O <=> D-Fructose 6-phosphate + Orthophosphate (R00762, EC 3.1.3.11). Catalysed by fructose-1,6-bisphosphatase II: glpX (QI450_03120).
D-Erythrose 4-phosphate + Glycerone phosphate <=> Sedoheptulose 1,7-bisphosphate. Sedoheptulose 1,7-bisphosphate <=> Glycerone phosphate + D-Erythrose 4-phosphate (R01829, EC 4.1.2.13). Catalysed by fructose-bisphosphate aldolase, class II: fbaA.
5-Aminopentanoate <=> 5-Oxopentanoate. 5-Aminopentanoate + 2-Oxoglutarate <=> 5-Oxopentanoate + L-Glutamate (R02274, EC 2.6.1.48). Catalysed by 4-aminobutyrate aminotransferase / (S)-3-amino-2-methylpropionate transaminase / 5-aminovalerate transaminase: gabT (QI450_13130).
5-Oxopentanoate <=> Glutarate. 5-Oxopentanoate + NAD+ + H2O <=> Glutarate + NADH + H+ (R02401, EC 1.2.1.20). Catalysed by succinate-semialdehyde dehydrogenase / glutarate-semialdehyde dehydrogenase: QI450_17630.
Glycine <=> L-Serine. 5,10-Methylenetetrahydrofolate + Glycine + H2O <=> Tetrahydrofolate + L-Serine (R00945, EC 2.1.2.1). Catalysed by glycine hydroxymethyltransferase: glyA (QI450_01595), glyA (QI450_02780), glyA (QI450_12885).
D-Glycerate <=> 2-Phospho-D-glycerate. D-Glycerate + ATP <=> 2-Phospho-D-glycerate + ADP (R08572, EC 2.7.1.165). Catalysed by glycerate 2-kinase: QI450_16800.
2-Phospho-D-glycerate <=> Phosphoenolpyruvate. 2-Phospho-D-glycerate <=> Phosphoenolpyruvate + H2O (R00658, EC 4.2.1.11). Catalysed by enolase 1/2/3: eno (QI450_02930).
Phenylacetic acid <=> Phenylacetyl-CoA. ATP + Phenylacetic acid + CoA <=> AMP + Diphosphate + Phenylacetyl-CoA (R02539, EC 6.2.1.30). Catalysed by phenylacetate-CoA ligase: paaF (QI450_13490).
Phenylacetyl-CoA <=> 2-(1,2-Epoxy-1,2-dihydrophenyl)acetyl-CoA. Phenylacetyl-CoA + Oxygen + NADPH + H+ <=> 2-(1,2-Epoxy-1,2-dihydrophenyl)acetyl-CoA + H2O + NADP+ (R09838, EC 1.14.13.149). Catalysed by ring-1,2-phenylacetyl-CoA epoxidase subunit PaaA: paaA (QI450_13430); ring-1,2-phenylacetyl-CoA epoxidase subunit PaaB: paaB (QI450_13425); ring-1,2-phenylacetyl-CoA epoxidase subunit PaaC: paaC (QI450_13420); ring-1,2-phenylacetyl-CoA epoxidase subunit PaaD: paaJ (QI450_13415); ring-1,2-phenylacetyl-CoA epoxidase subunit PaaE: paaK (QI450_13410).
Acetyl phosphate <=> Acetyl-CoA. Acetyl-CoA + Orthophosphate <=> CoA + Acetyl phosphate (R00230, EC 2.3.1.8). Catalysed by phosphate acetyltransferase: pta (QI450_13480).
Maleic acid <=> Fumarate (R01087, EC 5.2.1.1). Catalysed by maleate isomerase: QI450_14475.
D-Galactonate <=> 2-Dehydro-3-deoxy-D-galactonate. D-Galactonate <=> 2-Dehydro-3-deoxy-D-galactonate + H2O (R03033, EC 4.2.1.6). Catalysed by galactonate dehydratase: dgoD (QI450_14065).
4-Phospho-L-aspartate <=> L-Aspartate 4-semialdehyde. L-Aspartate 4-semialdehyde + Orthophosphate + NADP+ <=> 4-Phospho-L-aspartate + NADPH + H+ (R02291, EC 1.2.1.11). Catalysed by aspartate-semialdehyde dehydrogenase: asd (QI450_12740).
2-Hydroxy-5-carboxymethylmuconate semialdehyde <=> 5-Carboxymethyl-2-hydroxymuconate. 2-Hydroxy-5-carboxymethylmuconate semialdehyde + NAD+ + H2O <=> 5-Carboxymethyl-2-hydroxymuconate + NADH + H+ (R04418, EC 1.2.1.60). Catalysed by 5-carboxymethyl-2-hydroxymuconic-semialdehyde dehydrogenase: hpaE (QI450_15000).
3-Oxopropanoate <=> Acetyl-CoA. 3-Oxopropanoate + CoA + NAD+ <=> Acetyl-CoA + CO2 + NADH + H+ (R00705, EC 1.2.1.18, 1.2.1.27). Catalysed by malonate-semialdehyde dehydrogenase (acetylating) / methylmalonate-semialdehyde dehydrogenase: QI450_03775.
3-Oxopropanoate <=> Acetyl-CoA. 3-Oxopropanoate + CoA + NADP+ <=> Acetyl-CoA + CO2 + NADPH + H+ (R00706, EC 1.2.1.18). Catalysed by malonate-semialdehyde dehydrogenase (acetylating) / methylmalonate-semialdehyde dehydrogenase: QI450_03775.
Sulfate <=> Adenylyl sulfate. ATP + Sulfate <=> Diphosphate + Adenylyl sulfate (R00529, EC 2.7.7.4). Catalysed by sulfate adenylyltransferase subunit 2: cysD (QI450_13245).
(S)-Malate <=> Glyoxylate. (S)-Malate + CoA <=> Acetyl-CoA + H2O + Glyoxylate (R00472, EC 2.3.3.9). Catalysed by malate synthase: aceB (QI450_00680).
Pyruvate <=> Phosphoenolpyruvate. ATP + Pyruvate <=> ADP + Phosphoenolpyruvate (R00200, EC 2.7.1.40). Catalysed by pyruvate kinase: pyk (QI450_05580).
Pyruvate <=> Acetyl-CoA. Pyruvate + CoA + NAD+ <=> Acetyl-CoA + CO2 + NADH + H+ (R00209, EC 1.2.1.104). Catalysed by pyruvate dehydrogenase E1 component subunit alpha: pdhA (QI450_00345); pyruvate dehydrogenase E1 component: aceE (QI450_07180), aceE (QI450_09875); dihydrolipoyl dehydrogenase: lpdA (QI450_05175).
Succinate semialdehyde <=> Succinate. Succinate semialdehyde + NAD+ + H2O <=> Succinate + NADH + H+ (R00713, EC 1.2.1.16). Catalysed by succinate-semialdehyde dehydrogenase / glutarate-semialdehyde dehydrogenase: QI450_17630.
Succinate semialdehyde <=> Succinate. Succinate semialdehyde + NADP+ + H2O <=> Succinate + NADPH + H+ (R00714, EC 1.2.1.16, 1.2.1.79). Catalysed by succinate-semialdehyde dehydrogenase / glutarate-semialdehyde dehydrogenase: QI450_17630.
L-Glutamate <=> L-Glutamine. 2 L-Glutamate + NADP+ <=> L-Glutamine + 2-Oxoglutarate + NADPH + H+ (R00114, EC 1.4.1.13). Catalysed by glutamate synthase (NADPH) large chain: gltB.
2-Oxoglutarate <=> Succinyl-CoA. 2-Oxoglutarate + CoA + NAD+ <=> Succinyl-CoA + CO2 + NADH + H+ (R08549, EC 1.2.1.105). Catalysed by dihydrolipoyl dehydrogenase: lpdA.
4-Aminobutanoate <=> Succinate semialdehyde. 4-Aminobutanoate + 2-Oxoglutarate <=> Succinate semialdehyde + L-Glutamate (R01648, EC 2.6.1.19). Catalysed by 4-aminobutyrate aminotransferase / (S)-3-amino-2-methylpropionate transaminase / 5-aminovalerate transaminase: gabT.
L-Glutamate <=> L-Glutamyl-tRNA(Glu). tRNA(Glu) + L-Glutamate + ATP <=> L-Glutamyl-tRNA(Glu) + Diphosphate + AMP (R05578, EC 6.1.1.17). Catalysed by glutamyl-tRNA synthetase: gltX (QI450_10195), gluQRS (QI450_15745).
5-Aminolevulinate <=> Porphobilinogen. 2 5-Aminolevulinate <=> Porphobilinogen + 2 H2O (R00036, EC 4.2.1.24). Catalysed by porphobilinogen synthase: hemB (QI450_11530).
Porphobilinogen <=> Hydroxymethylbilane. 4 Porphobilinogen + H2O <=> Hydroxymethylbilane + 4 Ammonia (R00084, EC 2.5.1.61). Catalysed by hydroxymethylbilane synthase: hemC (QI450_11540).
Uroporphyrinogen III <=> Precorrin 2. 2 S-Adenosyl-L-methionine + Uroporphyrinogen III <=> 2 S-Adenosyl-L-homocysteine + Precorrin 2 (R03194, EC 2.1.1.107). Catalysed by uroporphyrin-III C-methyltransferase / precorrin-2 dehydrogenase / sirohydrochlorin ferrochelatase: cobA (QI450_13205).
Precorrin 2 <=> Sirohydrochlorin. Precorrin 2 + NAD+ <=> Sirohydrochlorin + NADH + H+ (R03947, EC 1.3.1.76). Catalysed by uroporphyrin-III C-methyltransferase / precorrin-2 dehydrogenase / sirohydrochlorin ferrochelatase: cobA.
Isocitrate <=> Glyoxylate. Isocitrate <=> Succinate + Glyoxylate (R00479, EC 4.1.3.1). Catalysed by isocitrate/methylisocitrate lyase: aceA (QI450_00685).
D-Fructose 6-phosphate <=> D-Fructose 1,6-bisphosphate. Diphosphate + D-Fructose 6-phosphate <=> Orthophosphate + D-Fructose 1,6-bisphosphate (R00764, EC 2.7.1.90). Catalysed by ATP-dependent phosphofructokinase / diphosphate-dependent phosphofructokinase: QI450_12645.
L-Serine <=> O-Acetyl-L-serine. L-Serine + Acetyl-CoA <=> O-Acetyl-L-serine + CoA (R00586, EC 2.3.1.30). Catalysed by serine O-acetyltransferase: cysE (QI450_09810).
L-Serine <=> 5,10-Methylenetetrahydromethanopterin. L-Serine + 5,6,7,8-Tetrahydromethanopterin <=> 5,10-Methylenetetrahydromethanopterin + Glycine + H2O (R09099, EC 2.1.2.1). Catalysed by glycine hydroxymethyltransferase: glyA.
2-Phospho-D-glycerate <=> 3-Phospho-D-glycerate (R01518, EC 5.4.2.11). Catalysed by 2,3-bisphosphoglycerate-dependent phosphoglycerate mutase: QI450_01210.
Formaldehyde <=> Formate. Formaldehyde + NAD+ + H2O <=> Formate + NADH + H+ (R00604, EC 1.2.1.46). Catalysed by glutathione-independent formaldehyde dehydrogenase: fdhA (QI450_00585).
2-Oxohept-3-enedioate <=> 2,4-Dihydroxyhept-2-enedioate. 2-Oxohept-3-enedioate + H2O <=> 2,4-Dihydroxyhept-2-enedioate (R04132, EC 4.2.1.-). Catalysed by 2-oxo-hept-3-ene-1,7-dioate hydratase: hpaH (QI450_15010).
Urate <=> 5-Hydroxyisourate. Urate + Oxygen + H2O <=> 5-Hydroxyisourate + Hydrogen peroxide (R02106, EC 1.7.3.3). Catalysed by urate oxidase: pucL (QI450_07185).
5-Hydroxyisourate <=> 5-Hydroxy-2-oxo-4-ureido-2,5-dihydro-1H-imidazole-5-carboxylate. 5-Hydroxyisourate + H2O <=> 5-Hydroxy-2-oxo-4-ureido-2,5-dihydro-1H-imidazole-5-carboxylate (R06601, EC 3.5.2.17). Catalysed by 5-hydroxyisourate hydrolase: uraH (QI450_07175).
(S)-Allantoin <=> Allantoate. (S)-Allantoin + H2O <=> Allantoate (R02425, EC 3.5.2.5). Catalysed by allantoinase: allB (QI450_07155), allB (QI450_07240).
Ammonia <=> L-Glutamine. ATP + L-Glutamate + Ammonia <=> ADP + Orthophosphate + L-Glutamine (R00253, EC 6.3.1.2). Catalysed by glutamine synthetase: glnA (QI450_05080), glnA (QI450_05115).
(S)-Ureidoglycine <=> (S)-Ureidoglycolate. (S)-Ureidoglycine + H2O <=> (S)-Ureidoglycolate + Ammonia (R05554, EC 3.5.3.26). Catalysed by (S)-ureidoglycine aminohydrolase: QI450_07215.
1,3,7-Trimethyluric acid <=> 3,6,8-Trimethylallantoin. 1,3,7-Trimethyluric acid + Oxygen + 2 H2O <=> 3,6,8-Trimethylallantoin + CO2 + Hydrogen peroxide (R07981, EC 1.7.3.3). Catalysed by urate oxidase: pucL.
Acrylic acid <=> Acrylamide. Acrylic acid + Ammonia <=> Acrylamide + H2O (R05551, EC 3.5.1.4). Catalysed by amidase: QI450_17180.
Parapyruvate <=> Pyruvate. Parapyruvate <=> 2 Pyruvate (R00008, EC 4.1.3.17). Catalysed by 4-hydroxy-4-methyl-2-oxoglutarate aldolase: ligK (QI450_06535).
4-Carboxy-4-hydroxy-2-oxoadipate <=> Pyruvate + Oxaloacetate. 4-Carboxy-4-hydroxy-2-oxoadipate <=> Oxaloacetate + Pyruvate (R00350, EC 4.1.3.17). Catalysed by 4-hydroxy-4-methyl-2-oxoglutarate aldolase: ligK.
O-Phospho-L-serine <=> L-Serine. O-Phospho-L-serine + H2O <=> L-Serine + Orthophosphate (R00582, EC 3.1.3.3). Catalysed by phosphoserine phosphatase: serB (QI450_08060).
D-Fructose 1-phosphate <=> Glycerone phosphate. D-Fructose 1-phosphate <=> Glycerone phosphate + D-Glyceraldehyde (R02568, EC 4.1.2.13). Catalysed by fructose-bisphosphate aldolase, class II: fbaA.
D-Glucose 1-phosphate <=> alpha-D-Glucose 6-phosphate (R00959, EC 5.4.2.2). Catalysed by phosphoglucomutase: pgm (QI450_17155).
L-Homoserine <=> O-Phospho-L-homoserine. ATP + L-Homoserine <=> ADP + O-Phospho-L-homoserine (R01771, EC 2.7.1.39). Catalysed by homoserine kinase: thrB (QI450_10705).
O-Phospho-L-homoserine <=> L-Threonine. O-Phospho-L-homoserine + H2O <=> L-Threonine + Orthophosphate (R01466, EC 4.2.3.1). Catalysed by threonine synthase: thrC (QI450_10710).
N-Succinyl-LL-2,6-diaminoheptanedioate <=> LL-2,6-Diaminoheptanedioate. N-Succinyl-LL-2,6-diaminoheptanedioate + H2O <=> Succinate + LL-2,6-Diaminoheptanedioate (R02734, EC 3.5.1.18). Catalysed by succinyl-diaminopimelate desuccinylase: dapE (QI450_11725).
LL-2,6-Diaminoheptanedioate <=> meso-2,6-Diaminoheptanedioate (R02735, EC 5.1.1.7). Catalysed by diaminopimelate epimerase: dapF (QI450_04385).
meso-2,6-Diaminoheptanedioate <=> L-Lysine. meso-2,6-Diaminoheptanedioate <=> L-Lysine + CO2 (R00451, EC 4.1.1.20). Catalysed by diaminopimelate decarboxylase: lysA (QI450_10720).
O-Phospho-L-serine <=> 3-Phosphonooxypyruvate. O-Phospho-L-serine + 2-Oxoglutarate <=> 3-Phosphonooxypyruvate + L-Glutamate (R04173, EC 2.6.1.52). Catalysed by phosphoserine aminotransferase: serC (QI450_01715).
2,3,4,5-Tetrahydrodipicolinate <=> (2S,4S)-4-Hydroxy-2,3,4,5-tetrahydrodipicolinate. 2,3,4,5-Tetrahydrodipicolinate + NAD+ + H2O <=> (2S,4S)-4-Hydroxy-2,3,4,5-tetrahydrodipicolinate + NADH + H+ (R04198, EC 1.17.1.8). Catalysed by 4-hydroxy-tetrahydrodipicolinate reductase: dapB (QI450_04305).
2,3,4,5-Tetrahydrodipicolinate <=> (2S,4S)-4-Hydroxy-2,3,4,5-tetrahydrodipicolinate. 2,3,4,5-Tetrahydrodipicolinate + NADP+ + H2O <=> (2S,4S)-4-Hydroxy-2,3,4,5-tetrahydrodipicolinate + NADPH + H+ (R04199, EC 1.17.1.8). Catalysed by 4-hydroxy-tetrahydrodipicolinate reductase: dapB.
2-Pyrone-4,6-dicarboxylate <=> (1E)-4-Oxobut-1-ene-1,2,4-tricarboxylate. 2-Pyrone-4,6-dicarboxylate + H2O <=> (1E)-4-Oxobut-1-ene-1,2,4-tricarboxylate (R04277, EC 3.1.1.57). Catalysed by 2-pyrone-4,6-dicarboxylate lactonase: QI450_06530.
2,3,4,5-Tetrahydrodipicolinate <=> N-Succinyl-2-L-amino-6-oxoheptanedioate. Succinyl-CoA + 2,3,4,5-Tetrahydrodipicolinate + H2O <=> CoA + N-Succinyl-2-L-amino-6-oxoheptanedioate (R04365, EC 2.3.1.117). Catalysed by 2,3,4,5-tetrahydropyridine-2,6-dicarboxylate N-succinyltransferase: dapD (QI450_11730).
Chloroacetic acid <=> Glycolate. Chloroacetic acid + H2O <=> Glycolate + Hydrochloric acid (R05287, EC 3.8.1.2). Catalysed by 2-haloacid dehalogenase: QI450_16930.
2-Phenylacetamide <=> Phenylacetic acid. 2-Phenylacetamide + H2O <=> Phenylacetic acid + Ammonia (R02540, EC 3.5.1.4). Catalysed by amidase: QI450_17180.
Benzamide <=> Benzoate. Benzamide + H2O <=> Benzoate + Ammonia (R05590, EC 3.5.1.4). Catalysed by amidase: QI450_17180.

Other genes on the map
prpB (QI450_04745): methylisocitrate lyase [K03417; EC 4.1.3.30]
sfnG (QI450_00435): dimethylsulfone monooxygenase [K17228; EC 1.14.14.35]

Modules complete in this genome
Pentose phosphate pathway, non-oxidative phase, fructose-6P => ribose-5P (M00007)
Phosphate acetyltransferase-acetate kinase pathway, acetyl-CoA => acetate (M00579)
Methylcitrate cycle (M00982)
